One subsystem of KBase model GCF_000317575.1, a genome-scale metabolic model of Stanieria cyanosphaera PCC 7437: 20 reactions and 29 genes.
The model file names no subsystems; reactions are grouped by the subsystem or pathway that their identifiers have in BiGG, VMH, KEGG or MetaCyc, so a group may be only a fragment of its pathway.

- NAD + L-Lactate ⇌ NADH + Pyruvate + H+ in the cytosol. (S)-Lactate:NAD+ oxidoreductase (EC 1.1.1.27), encoded by STA7437_RS22930. KEGG R00703.
- ATP + Pyruvate ⇌ ADP + Phosphoenolpyruvate + H+ in the cytosol. ATP:pyruvate 2-O-phosphotransferase (EC 2.7.1.40), encoded by STA7437_RS05600 and STA7437_RS01825. KEGG R00200.
- 2-Phospho-D-glycerate ⇌ H2O + Phosphoenolpyruvate in the cytosol. 2-phospho-D-glycerate hydro-lyase (phosphoenolpyruvate-forming) (EC 4.2.1.11), encoded by STA7437_RS24055 and STA7437_RS03020. KEGG R00658.
- Pyruvate + TPP + H+ → CO2 + 2-Hydroxyethyl-ThPP in the cytosol. pyruvate:thiamin diphosphate acetaldehydetransferase (decarboxylating) (EC 1.2.4.1, 2.2.1.6, 4.1.1.1), encoded by (STA7437_RS21075 and STA7437_RS20170) or (STA7437_RS20535 and STA7437_RS04190). KEGG R00014.
- Lipoamide + 2-Hydroxyethyl-ThPP ⇌ TPP + S-Acetyldihydrolipoamide in the cytosol. 2-(alpha-Hydroxyethyl)thiamine diphosphate:lipoamide (EC 1.2.4.1), encoded by STA7437_RS20535 and STA7437_RS04190. KEGG R03270.
- Acetyl-CoA + Dihydrolipoamide ⇌ CoA + S-Acetyldihydrolipoamide in the cytosol. acetyl-CoA:enzyme N6-(dihydrolipoyl)lysine S-acetyltransferase (EC 2.3.1.12), encoded by STA7437_RS06190. KEGG R02569.
- ADPglucose + glycogen(n-1) ⇌ ADP + Glycogen in the cytosol. glycogen synthase (ADPGlc) (EC 2.4.1.21), encoded by STA7437_RS17320 and STA7437_RS09345.
- ATP + beta-D-Glucose ⇌ ADP + H+ + beta-D-Glucose 6-phosphate in the cytosol. ATP:beta-D-glucose 6-phosphotransferase (EC 2.7.1.1, 2.7.1.2), encoded by STA7437_RS04650 and STA7437_RS22095. KEGG R01600.
- beta-D-Glucose 6-phosphate ⇌ D-fructose-6-phosphate in the cytosol. beta-D-Glucose 6-phosphate ketol-isomerase (EC 5.3.1.9), encoded by STA7437_RS03770 and STA7437_RS09500. KEGG R03321.
- D-glucose-6-phosphate ⇌ beta-D-Glucose 6-phosphate in the cytosol. alpha-D-Glucose 6-phosphate ketol-isomerase (EC 5.1.3.15, 5.3.1.9), encoded by STA7437_RS03770 and STA7437_RS09500. KEGG R02739.
- 2-Phospho-D-glycerate ⇌ 3-Phosphoglycerate in the cytosol. 2-Phospho-D-glycerate 2,3-phosphomutase (EC 5.4.2.1, 5.4.2.11, 5.4.2.12), encoded by STA7437_RS02985 or STA7437_RS13685. KEGG R01518.
- ATP + 3-Phosphoglycerate ⇌ ADP + 1,3-Bisphospho-D-glycerate in the cytosol. ATP:3-phospho-D-glycerate 1-phosphotransferase (EC 2.7.2.3), encoded by STA7437_RS12035. KEGG R01512.
- NAD + Phosphate + Glyceraldehyde3-phosphate ⇌ NADH + H+ + 1,3-Bisphospho-D-glycerate in the cytosol. D-Glyceraldehyde-3-phosphate:NAD+ oxidoreductase(phosphorylating) (EC 1.2.1.12, 1.2.1.59), encoded by STA7437_RS03015. KEGG R01061.
- H2O + 1,3-Bisphospho-D-glycerate → Phosphate + H+ + 3-Phosphoglycerate in the cytosol. 3-Phospho-D-glyceroyl phosphate phosphohydrolase (EC 3.6.1.7), encoded by STA7437_RS21330. KEGG R01515.
- NADPH + H+ + 1,3-Bisphospho-D-glycerate → NADP + Phosphate + Glyceraldehyde3-phosphate in the cytosol. D-Glyceraldehyde-3-phosphate:NADP+ oxidoreductase(phosphorylating) (EC 1.2.1.13, 1.2.1.59), encoded by STA7437_RS01130. KEGG R01063.
- Glyceraldehyde3-phosphate ⇌ Glycerone-phosphate in the cytosol. D-glyceraldehyde-3-phosphate aldose-ketose-isomerase (EC 5.3.1.1), encoded by STA7437_RS01305. KEGG R01015.
- NAD + Ethanol ⇌ NADH + H+ + Acetaldehyde in the cytosol. Ethanol:NAD+ oxidoreductase (EC 1.1.1.1, 1.1.1.71), encoded by STA7437_RS17200 and STA7437_RS22905 and STA7437_RS16295. KEGG R00754.
- H2O + NAD + Acetaldehyde → NADH + Acetate + 2 H+ in the cytosol. Acetaldehyde:NAD+ oxidoreductase (EC 1.2.1.3, 1.2.1.5), encoded by STA7437_RS00155. KEGG R00710.
- ATP + CoA + Acetate ⇌ PPi + AMP + Acetyl-CoA + H+ in the cytosol. Acetate:CoA ligase (AMP-forming) (EC 6.2.1.1), encoded by STA7437_RS14155. KEGG R00235.
- Glucose-1-phosphate ⇌ D-glucose-6-phosphate in the cytosol. alpha-D-Glucose 1-phosphate 1,6-phosphomutase (EC 5.4.2.2, 5.4.2.5), encoded by STA7437_RS03000. KEGG R08639.

Subsystem: Glycolysis / Gluconeogenesis